Carbon fixation in photosynthetic organisms in Streptococcus pyogenes serotype M2 (strain MGAS10270)
Subsystem of Path2Models BMID000000140927, a genome-scale metabolic model of Streptococcus pyogenes serotype M2 (strain MGAS10270). It holds 20 reactions and 26 genes.
The model assigns no subsystems; reactions are grouped by the KEGG pathway of their KEGG reaction, so a group may be only a fragment of its pathway. Arrows are two-way because the pipeline did not curate directions.

1. D-fructose-1,6-bisphosphate D-glyceraldehyde-3-phosphate-lyase (glycerone-phosphate-forming) (MNXR2184_i), EC 4.1.2.13
   D-fructofuranose 1,6-bisphosphate(4-) ⇌ D-glyceraldehyde 3-phosphate + glycerone phosphate  (intracellular)
   Genes: MGAS10270_Spy1676 or MetaCyc_GHYF_1744_MONOMER

2. D-glyceraldehyde-3-phosphate:NAD+ oxidoreductase (phosphorylating) (MNXR2549_i), EC 1.2.1.12, 1.2.1.13, 1.2.1.59
   H(+) + NADH(2-) + 3-phosphonato-D-glyceroyl phosphate(4-) ⇌ D-glyceraldehyde 3-phosphate + NAD(+) + phosphate  (intracellular)
   Genes: MGAS10270_Spy0233 or MetaCyc_GHYF_279_MONOMER

3. D-glyceraldehyde-3-phosphate aldose-ketose-isomerase (MNXR5115_i), EC 5.3.1.1
   glycerone phosphate ⇌ D-glyceraldehyde 3-phosphate  (intracellular)
   Genes: MGAS10270_Spy0503 or MetaCyc_GHYF_554_MONOMER

4. Sedoheptulose-7-phosphate:D-glyceraldehyde-3-phosphate glycolaldehyde transferase (MNXR56324_i), EC 2.2.1.1
   sedoheptulose 7-phosphate(2-) + D-glyceraldehyde 3-phosphate ⇌ D-xylulose 5-phosphate(2-) + D-ribose 5-phosphate  (intracellular)
   Genes: MGAS10270_Spy1493 or MetaCyc_GHYF_1560_MONOMER

5. D-ribose-5-phosphate aldose-ketose-isomerase (MNXR55894_i), EC 5.3.1.20, 5.3.1.6
   D-ribulose 5-phosphate(2-) ⇌ D-ribose 5-phosphate  (intracellular)
   Genes: MGAS10270_Spy0753 or MetaCyc_GHYF_805_MONOMER

6. D-Ribulose-5-phosphate 3-epimerase (MNXR4653_i), EC 5.1.3.1
   D-xylulose 5-phosphate(2-) ⇌ D-ribulose 5-phosphate(2-)  (intracellular)
   Genes: MGAS10270_Spy0224 or MetaCyc_GHYF_270_MONOMER

7. D-Fructose 6-phosphate:D-glyceraldehyde-3-phosphate glycolaldehyde transferase (MNXR35646_i), EC 2.2.1.1
   D-xylulose 5-phosphate(2-) + D-erythrose 4-phosphate(2-) ⇌ D-glyceraldehyde 3-phosphate + beta-D-fructofuranose 6-phosphate(2-)  (intracellular)
   Genes: MGAS10270_Spy1493 or MetaCyc_GHYF_1560_MONOMER

8. D-glyceraldehyde-3-phosphate:NADP+ oxidoreductase (phosphorylating) (MNXR2550_i), EC 1.2.1.13, 1.2.1.59
   H(+) + 3-phosphonato-D-glyceroyl phosphate(4-) + NADPH ⇌ NADP(+) + D-glyceraldehyde 3-phosphate + phosphate  (intracellular)
   Genes: MGAS10270_Spy0233

9. D-Xylulose 5-phosphate D-glyceraldehyde-3-phosphate-lyase (adding phosphate; acetyl-phosphate-forming) (MNXR5894_i), EC 4.1.2.22, 4.1.2.9
   H2O + acetyl phosphate(2-) + D-glyceraldehyde 3-phosphate ⇌ D-xylulose 5-phosphate(2-) + phosphate  (intracellular)

10. (S)-Malate:NADP+ oxidoreductase(oxaloacetate-decarboxylating) (MNXR3471_i), EC 1.1.1.38, 1.1.1.39, 1.1.1.40, 4.1.1.3
   CO(2) + pyruvate + NADPH ⇌ NADP(+) + (S)-malate  (intracellular)
   Genes: MGAS10270_Spy0949

11. (S)-malate:NAD+ oxidoreductase (decarboxylating) (MNXR3470_i), EC 1.1.1.38, 1.1.1.39, 1.1.1.40, 4.1.1.3
   NAD(+) + (S)-malate ⇌ NADH(2-) + CO(2) + pyruvate  (intracellular)
   Genes: MGAS10270_Spy0949 or MetaCyc_GHYF_1004_MONOMER

12. phosphate:oxaloacetate carboxy-lyase (adding phosphate;phosphoenolpyruvate-forming) (MNXR4381_i), EC 4.1.1.31
   H(+) + oxaloacetate + phosphate ⇌ CO(2) + H2O + phosphoenolpyruvate  (intracellular)
   Genes: MGAS10270_Spy0499

13. ATP:oxaloacetate carboxy-lyase (transphosphorylating;phosphoenolpyruvate-forming) (MNXR4383_i), EC 4.1.1.49
   CO(2) + ADP + phosphoenolpyruvate ⇌ ATP + oxaloacetate  (intracellular)
   Genes: MGAS10270_Spy0499

14. L-Aspartate:2-oxoglutarate aminotransferase (MNXR32641_i), EC 2.6.1.1
   oxaloacetate + L-glutamate ⇌ 2-oxoglutarate + L-aspartate(1-)  (intracellular)
   Genes: MGAS10270_Spy1581 or MetaCyc_GHYF_582_MONOMER

15. L-Alanine:2-oxoglutarate aminotransferase (MNXR32635_i), EC 2.6.1.2
   pyruvate + L-glutamate ⇌ 2-oxoglutarate + L-alanine zwitterion  (intracellular)
   Genes: MGAS10270_Spy1581 or MetaCyc_GHYF_1649_MONOMER

16. (S)-malate:NAD+ oxidoreductase (MNXR3464_i), EC 1.1.1.299, 1.1.1.37, 1.1.1.38
   H(+) + NADH(2-) + oxaloacetate ⇌ NAD(+) + (S)-malate  (intracellular)
   Genes: MetaCyc_GHYF_1042_MONOMER

17. ATP:pyruvate,phosphate phosphotransferase (MNXR4389_i), EC 2.7.9.1
   pyruvate + ATP + phosphate ⇌ H(+) + diphosphate(3-) + AMP + phosphoenolpyruvate  (intracellular)
   Genes: MGAS10270_Spy1577 or MGAS10270_Spy1578 or MetaCyc_GHYF_1645_MONOMER or MetaCyc_GHYF_1646_MONOMER

18. D-Fructose-1,6-bisphosphate 1-phosphohydrolase (MNXR39683_i), EC 3.1.3.11
   H2O + D-fructofuranose 1,6-bisphosphate(4-) ⇌ beta-D-fructofuranose 6-phosphate(2-) + phosphate  (intracellular)
   Genes: MGAS10270_Spy1103

19. Sedoheptulose 1,7-bisphosphate D-glyceraldehyde-3-phosphate-lyase (MNXR2186_i), EC 4.1.2.-, 4.1.2.13
   D-erythrose 4-phosphate(2-) + glycerone phosphate ⇌ sedoheptulose 1,7-bisphosphate(4-)  (intracellular)
   Genes: MGAS10270_Spy1676

20. ATP:3-phospho-D-glycerate 1-phosphotransferase (MNXR4189_i), EC 2.7.2.3
   3-phosphonato-D-glyceroyl phosphate(4-) + ADP ⇌ 3-phospho-D-glycerate + ATP  (intracellular)
   Genes: MGAS10270_Spy1670 or MetaCyc_GHYF_1738_MONOMER

Genes: MGAS10270_Spy1676, MetaCyc_GHYF_1744_MONOMER, MGAS10270_Spy0233, MetaCyc_GHYF_279_MONOMER, MGAS10270_Spy0503, MetaCyc_GHYF_554_MONOMER, MGAS10270_Spy1670, MetaCyc_GHYF_1738_MONOMER, MGAS10270_Spy1493, MetaCyc_GHYF_1560_MONOMER, MGAS10270_Spy0753, MetaCyc_GHYF_805_MONOMER, MGAS10270_Spy0224, MetaCyc_GHYF_270_MONOMER, MGAS10270_Spy1581, MetaCyc_GHYF_1649_MONOMER, MGAS10270_Spy0499, MGAS10270_Spy1577, MGAS10270_Spy1578, MetaCyc_GHYF_1645_MONOMER, MetaCyc_GHYF_1646_MONOMER, MGAS10270_Spy0949, MetaCyc_GHYF_1004_MONOMER, MGAS10270_Spy1103, MetaCyc_GHYF_582_MONOMER, MetaCyc_GHYF_1042_MONOMER